A KEGG organism pathway
Organism: Buchnera aphidicola JF98 (Acyrthosiphon pisum) (Prokaryotes > Bacteria > Enterobacteria > Buchnera) (part 1 of 2)
Genes are placed on KEGG's reference pathway by orthology. The organism may not use every step.

## Reaction sequence 1
1. Acetyl-[acyl-carrier protein] + Malonyl-[acyl-carrier protein] <=> Acetoacetyl-[acp]. Acetyl-[acyl-carrier protein] + Malonyl-[acyl-carrier protein] <=> Acetoacetyl-[acp] + CO2 + Acyl-carrier protein (R04355, EC 2.3.1.41). Catalysed by 3-oxoacyl-[acyl-carrier-protein] synthase I: CWU_00560.
2. Acetoacetyl-[acp] <=> (3R)-3-Hydroxybutanoyl-[acyl-carrier protein]. (3R)-3-Hydroxybutanoyl-[acyl-carrier protein] + NADP+ <=> Acetoacetyl-[acp] + NADPH + H+ (R04533, EC 1.1.1.100). Catalysed by 3-oxoacyl-[acyl-carrier protein] reductase: CWU_02285.
3. (3R)-3-Hydroxybutanoyl-[acyl-carrier protein] <=> But-2-enoyl-[acyl-carrier protein]. (3R)-3-Hydroxybutanoyl-[acyl-carrier protein] <=> But-2-enoyl-[acyl-carrier protein] + H2O (R04428, EC 4.2.1.59). Catalysed by 3-hydroxyacyl-[acyl-carrier-protein] dehydratase: fabZ (CWU_01570).
4. But-2-enoyl-[acyl-carrier protein] <=> Butyryl-[acp]. Butyryl-[acp] + NAD+ <=> But-2-enoyl-[acyl-carrier protein] + NADH + H+ (R04429, EC 1.3.1.9). Catalysed by enoyl-[acyl-carrier protein] reductase I: CWU_01735. Alternatively: Butyryl-[acp] + NADP+ <=> But-2-enoyl-[acyl-carrier protein] + NADPH + H+ (R04430, EC 1.3.1.10). Catalysed by enoyl-[acyl-carrier protein] reductase I: CWU_01735.
5. Butyryl-[acp] + Malonyl-[acyl-carrier protein] <=> 3-Oxohexanoyl-[acp]. Butyryl-[acp] + Malonyl-[acyl-carrier protein] <=> 3-Oxohexanoyl-[acp] + CO2 + Acyl-carrier protein (R04952, EC 2.3.1.41). Catalysed by 3-oxoacyl-[acyl-carrier-protein] synthase I: CWU_00560.
6. 3-Oxohexanoyl-[acp] <=> (3R)-3-Hydroxyhexanoyl-[acyl-carrier protein]. (3R)-3-Hydroxyhexanoyl-[acyl-carrier protein] + NADP+ <=> 3-Oxohexanoyl-[acp] + NADPH + H+ (R04953, EC 1.1.1.100). Catalysed by 3-oxoacyl-[acyl-carrier protein] reductase: CWU_02285.
7. (3R)-3-Hydroxyhexanoyl-[acyl-carrier protein] <=> trans-Hex-2-enoyl-[acp]. (3R)-3-Hydroxyhexanoyl-[acyl-carrier protein] <=> trans-Hex-2-enoyl-[acp] + H2O (R04954, EC 4.2.1.59). Catalysed by 3-hydroxyacyl-[acyl-carrier-protein] dehydratase: fabZ.
8. trans-Hex-2-enoyl-[acp] <=> Hexanoyl-[acp]. Hexanoyl-[acp] + NAD+ <=> trans-Hex-2-enoyl-[acp] + NADH + H+ (R04955, EC 1.3.1.9). Catalysed by enoyl-[acyl-carrier protein] reductase I: CWU_01735. Alternatively: Hexanoyl-[acp] + NADP+ <=> trans-Hex-2-enoyl-[acp] + NADPH + H+ (R04956, EC 1.3.1.10). Catalysed by enoyl-[acyl-carrier protein] reductase I: CWU_01735.
9. Hexanoyl-[acp] + Malonyl-[acyl-carrier protein] <=> 3-Oxooctanoyl-[acp]. Hexanoyl-[acp] + Malonyl-[acyl-carrier protein] <=> 3-Oxooctanoyl-[acp] + CO2 + Acyl-carrier protein (R04957, EC 2.3.1.41). Catalysed by 3-oxoacyl-[acyl-carrier-protein] synthase I: CWU_00560.
10. 3-Oxooctanoyl-[acp] <=> (3R)-3-Hydroxyoctanoyl-[acyl-carrier protein]. (3R)-3-Hydroxyoctanoyl-[acyl-carrier protein] + NADP+ <=> 3-Oxooctanoyl-[acp] + NADPH + H+ (R04536, EC 1.1.1.100). Catalysed by 3-oxoacyl-[acyl-carrier protein] reductase: CWU_02285.
11. (3R)-3-Hydroxyoctanoyl-[acyl-carrier protein] <=> trans-Oct-2-enoyl-[acp]. (3R)-3-Hydroxyoctanoyl-[acyl-carrier protein] <=> trans-Oct-2-enoyl-[acp] + H2O (R04537, EC 4.2.1.59). Catalysed by 3-hydroxyacyl-[acyl-carrier-protein] dehydratase: fabZ.
12. trans-Oct-2-enoyl-[acp] <=> Octanoyl-[acp]. Octanoyl-[acp] + NAD+ <=> trans-Oct-2-enoyl-[acp] + NADH + H+ (R04958, EC 1.3.1.9). Catalysed by enoyl-[acyl-carrier protein] reductase I: CWU_01735. Alternatively: Octanoyl-[acp] + NADP+ <=> trans-Oct-2-enoyl-[acp] + NADPH + H+ (R04959, EC 1.3.1.10). Catalysed by enoyl-[acyl-carrier protein] reductase I: CWU_01735.
13. Octanoyl-[acp] + Malonyl-[acyl-carrier protein] <=> 3-Oxodecanoyl-[acp]. Octanoyl-[acp] + Malonyl-[acyl-carrier protein] <=> 3-Oxodecanoyl-[acp] + CO2 + Acyl-carrier protein (R04960, EC 2.3.1.41). Catalysed by 3-oxoacyl-[acyl-carrier-protein] synthase I: CWU_00560.
14. 3-Oxodecanoyl-[acp] <=> (3R)-3-Hydroxydecanoyl-[acyl-carrier protein]. (3R)-3-Hydroxydecanoyl-[acyl-carrier protein] + NADP+ <=> 3-Oxodecanoyl-[acp] + NADPH (R04534, EC 1.1.1.100). Catalysed by 3-oxoacyl-[acyl-carrier protein] reductase: CWU_02285.
15. (3R)-3-Hydroxydecanoyl-[acyl-carrier protein] <=> trans-Dec-2-enoyl-[acp]. (3R)-3-Hydroxydecanoyl-[acyl-carrier protein] <=> trans-Dec-2-enoyl-[acp] + H2O (R04535, EC 4.2.1.59). Catalysed by 3-hydroxyacyl-[acyl-carrier-protein] dehydratase: fabZ.
16. trans-Dec-2-enoyl-[acp] <=> Decanoyl-[acp]. Decanoyl-[acp] + NAD+ <=> trans-Dec-2-enoyl-[acp] + NADH + H+ (R04961, EC 1.3.1.9). Catalysed by enoyl-[acyl-carrier protein] reductase I: CWU_01735. Alternatively: Decanoyl-[acp] + NADP+ <=> trans-Dec-2-enoyl-[acp] + NADPH + H+ (R04962, EC 1.3.1.10). Catalysed by enoyl-[acyl-carrier protein] reductase I: CWU_01735.
17. Decanoyl-[acp] + Malonyl-[acyl-carrier protein] <=> 3-Oxododecanoyl-[acp]. Decanoyl-[acp] + Malonyl-[acyl-carrier protein] <=> 3-Oxododecanoyl-[acp] + CO2 + Acyl-carrier protein (R04963, EC 2.3.1.41). Catalysed by 3-oxoacyl-[acyl-carrier-protein] synthase I: CWU_00560.
18. 3-Oxododecanoyl-[acp] <=> (3R)-3-Hydroxydodecanoyl-[acyl-carrier protein]. (3R)-3-Hydroxydodecanoyl-[acyl-carrier protein] + NADP+ <=> 3-Oxododecanoyl-[acp] + NADPH + H+ (R04964, EC 1.1.1.100). Catalysed by 3-oxoacyl-[acyl-carrier protein] reductase: CWU_02285.
19. (3R)-3-Hydroxydodecanoyl-[acyl-carrier protein] <=> trans-Dodec-2-enoyl-[acp]. (3R)-3-Hydroxydodecanoyl-[acyl-carrier protein] <=> trans-Dodec-2-enoyl-[acp] + H2O (R04965, EC 4.2.1.59). Catalysed by 3-hydroxyacyl-[acyl-carrier-protein] dehydratase: fabZ.
20. trans-Dodec-2-enoyl-[acp] <=> Dodecanoyl-[acyl-carrier protein]. Dodecanoyl-[acyl-carrier protein] + NAD+ <=> trans-Dodec-2-enoyl-[acp] + NADH + H+ (R04724, EC 1.3.1.9). Catalysed by enoyl-[acyl-carrier protein] reductase I: CWU_01735. Alternatively: Dodecanoyl-[acyl-carrier protein] + NADP+ <=> trans-Dodec-2-enoyl-[acp] + NADPH + H+ (R04725, EC 1.3.1.10). Catalysed by enoyl-[acyl-carrier protein] reductase I: CWU_01735.
21. Dodecanoyl-[acyl-carrier protein] + Malonyl-[acyl-carrier protein] <=> 3-Oxotetradecanoyl-[acp]. Dodecanoyl-[acyl-carrier protein] + Malonyl-[acyl-carrier protein] <=> 3-Oxotetradecanoyl-[acp] + CO2 + Acyl-carrier protein (R04726, EC 2.3.1.41). Catalysed by 3-oxoacyl-[acyl-carrier-protein] synthase I: CWU_00560.
22. 3-Oxotetradecanoyl-[acp] <=> (3R)-3-Hydroxytetradecanoyl-[acyl-carrier protein]. (3R)-3-Hydroxytetradecanoyl-[acyl-carrier protein] + NADP+ <=> 3-Oxotetradecanoyl-[acp] + NADPH + H+ (R04566, EC 1.1.1.100). Catalysed by 3-oxoacyl-[acyl-carrier protein] reductase: CWU_02285.
23. (3R)-3-Hydroxytetradecanoyl-[acyl-carrier protein] <=> trans-Tetradec-2-enoyl-[acp]. (3R)-3-Hydroxytetradecanoyl-[acyl-carrier protein] <=> trans-Tetradec-2-enoyl-[acp] + H2O (R04568, EC 4.2.1.59). Catalysed by 3-hydroxyacyl-[acyl-carrier-protein] dehydratase: fabZ.
24. trans-Tetradec-2-enoyl-[acp] <=> Tetradecanoyl-[acp]. Tetradecanoyl-[acp] + NAD+ <=> trans-Tetradec-2-enoyl-[acp] + NADH + H+ (R04966, EC 1.3.1.9). Catalysed by enoyl-[acyl-carrier protein] reductase I: CWU_01735. Alternatively: Tetradecanoyl-[acp] + NADP+ <=> trans-Tetradec-2-enoyl-[acp] + NADPH + H+ (R04967, EC 1.3.1.10). Catalysed by enoyl-[acyl-carrier protein] reductase I: CWU_01735.
25. Tetradecanoyl-[acp] + Malonyl-[acyl-carrier protein] <=> 3-Oxohexadecanoyl-[acp]. Tetradecanoyl-[acp] + Malonyl-[acyl-carrier protein] <=> 3-Oxohexadecanoyl-[acp] + CO2 + Acyl-carrier protein (R04968, EC 2.3.1.41). Catalysed by 3-oxoacyl-[acyl-carrier-protein] synthase I: CWU_00560.
26. 3-Oxohexadecanoyl-[acp] <=> (3R)-3-Hydroxypalmitoyl-[acyl-carrier protein]. (3R)-3-Hydroxypalmitoyl-[acyl-carrier protein] + NADP+ <=> 3-Oxohexadecanoyl-[acp] + NADPH + H+ (R04543, EC 1.1.1.100). Catalysed by 3-oxoacyl-[acyl-carrier protein] reductase: CWU_02285.
27. (3R)-3-Hydroxypalmitoyl-[acyl-carrier protein] <=> trans-Hexadec-2-enoyl-[acp]. (3R)-3-Hydroxypalmitoyl-[acyl-carrier protein] <=> trans-Hexadec-2-enoyl-[acp] + H2O (R04544, EC 4.2.1.59). Catalysed by 3-hydroxyacyl-[acyl-carrier-protein] dehydratase: fabZ.
28. trans-Hexadec-2-enoyl-[acp] <=> Hexadecanoyl-[acp]. Hexadecanoyl-[acp] + NAD+ <=> trans-Hexadec-2-enoyl-[acp] + NADH + H+ (R04969, EC 1.3.1.9). Catalysed by enoyl-[acyl-carrier protein] reductase I: CWU_01735. Alternatively: Hexadecanoyl-[acp] + NADP+ <=> trans-Hexadec-2-enoyl-[acp] + NADPH + H+ (R04970, EC 1.3.1.10). Catalysed by enoyl-[acyl-carrier protein] reductase I: CWU_01735.

## Reaction sequence 2
1. D-Fructose 6-phosphate <=> D-Glucosamine 6-phosphate. L-Glutamine + D-Fructose 6-phosphate <=> L-Glutamate + D-Glucosamine 6-phosphate (R00768, EC 2.6.1.16). Catalysed by glutamine---fructose-6-phosphate transaminase (isomerizing): CWU_00150.
2. D-Glucosamine 6-phosphate <=> alpha-D-Glucosamine 1-phosphate. alpha-D-Glucosamine 1-phosphate <=> D-Glucosamine 6-phosphate (R02060, EC 5.4.2.10). Catalysed by phosphoglucosamine mutase: glmM (CWU_02490).
3. alpha-D-Glucosamine 1-phosphate <=> N-Acetyl-alpha-D-glucosamine 1-phosphate. Acetyl-CoA + alpha-D-Glucosamine 1-phosphate <=> CoA + N-Acetyl-alpha-D-glucosamine 1-phosphate (R05332, EC 2.3.1.157). Catalysed by bifunctional UDP-N-acetylglucosamine pyrophosphorylase / glucosamine-1-phosphate N-acetyltransferase: CWU_00155.
4. N-Acetyl-alpha-D-glucosamine 1-phosphate <=> UDP-N-acetyl-alpha-D-glucosamine. UTP + N-Acetyl-alpha-D-glucosamine 1-phosphate <=> Diphosphate + UDP-N-acetyl-alpha-D-glucosamine (R00416, EC 2.7.7.23). Catalysed by bifunctional UDP-N-acetylglucosamine pyrophosphorylase / glucosamine-1-phosphate N-acetyltransferase: CWU_00155.

## Reaction sequence 3
1. L-Serine <=> O-Acetyl-L-serine. L-Serine + Acetyl-CoA <=> O-Acetyl-L-serine + CoA (R00586, EC 2.3.1.30). Catalysed by serine O-acetyltransferase: CWU_00300.
2. O-Acetyl-L-serine + Hydrogen sulfide <=> L-Cysteine. O-Acetyl-L-serine + Hydrogen sulfide <=> L-Cysteine + Acetate (R00897, EC 2.5.1.47). Catalysed by cysteine synthase: CWU_00390.

## Reaction sequence 4 (genes listed for only part of it)
1. GTP <=> 2,5-Diamino-6-(5-phospho-D-ribosylamino)pyrimidin-4(3H)-one. GTP + 4 H2O <=> Formate + 2,5-Diamino-6-(5-phospho-D-ribosylamino)pyrimidin-4(3H)-one + 2 Orthophosphate (R00425, EC 3.5.4.25). Catalysed by GTP cyclohydrolase II: ribA (CWU_01775).
2. 2,5-Diamino-6-(5-phospho-D-ribosylamino)pyrimidin-4(3H)-one <=> 5-Amino-6-(5'-phosphoribosylamino)uracil. 2,5-Diamino-6-(5-phospho-D-ribosylamino)pyrimidin-4(3H)-one + H2O <=> 5-Amino-6-(5'-phosphoribosylamino)uracil + Ammonia (R03459, EC 3.5.4.26). Catalysed by diaminohydroxyphosphoribosylaminopyrimidine deaminase: CWU_03025.
3. 5-Amino-6-(5'-phosphoribosylamino)uracil <=> 5-Amino-6-(5'-phospho-D-ribitylamino)uracil. 5-Amino-6-(5'-phospho-D-ribitylamino)uracil + NADP+ <=> 5-Amino-6-(5'-phosphoribosylamino)uracil + NADPH + H+ (R03458, EC 1.1.1.193). Catalysed by 5-amino-6-(5-phosphoribosylamino)uracil reductase: CWU_03030.
4. 5-Amino-6-(5'-phospho-D-ribitylamino)uracil <=> 5-Amino-6-(1-D-ribitylamino)uracil. Reaction R07280. No gene is listed for this step.
5. New starting compound: D-Ribulose 5-phosphate <=> L-3,4-Dihydroxybutan-2-one 4-phosphate. D-Ribulose 5-phosphate <=> L-3,4-Dihydroxybutan-2-one 4-phosphate + Formate (R07281, EC 4.1.99.12). Catalysed by 3,4-dihydroxy 2-butanone 4-phosphate synthase: ribB (CWU_00340).
6. 5-Amino-6-(1-D-ribitylamino)uracil + L-3,4-Dihydroxybutan-2-one 4-phosphate <=> 6,7-Dimethyl-8-(D-ribityl)lumazine. 5-Amino-6-(1-D-ribitylamino)uracil + L-3,4-Dihydroxybutan-2-one 4-phosphate <=> 6,7-Dimethyl-8-(D-ribityl)lumazine + 2 H2O + Orthophosphate (R04457, EC 2.5.1.78). Catalysed by 6,7-dimethyl-8-ribityllumazine synthase: ribH (CWU_03015).
7. 6,7-Dimethyl-8-(D-ribityl)lumazine <=> Riboflavin. 2 6,7-Dimethyl-8-(D-ribityl)lumazine <=> Riboflavin + 5-Amino-6-(1-D-ribitylamino)uracil (R00066, EC 2.5.1.9). Catalysed by riboflavin synthase: CWU_00690.
8. Riboflavin <=> FMN. ATP + Riboflavin <=> ADP + FMN (R00549, EC 2.7.1.26). Catalysed by riboflavin kinase / FMN adenylyltransferase: CWU_00975.
9. FMN <=> FAD. ATP + FMN <=> Diphosphate + FAD (R00161, EC 2.7.7.2). Catalysed by riboflavin kinase / FMN adenylyltransferase: CWU_00975.

## Reaction sequence 5 (genes listed for only part of it)
1. D-Glyceraldehyde 3-phosphate + Pyruvate <=> 1-Deoxy-D-xylulose 5-phosphate. Pyruvate + D-Glyceraldehyde 3-phosphate <=> 1-Deoxy-D-xylulose 5-phosphate + CO2 (R05636, EC 2.2.1.7). Catalysed by 1-deoxy-D-xylulose-5-phosphate synthase: CWU_03045.
2. 1-Deoxy-D-xylulose 5-phosphate <=> 2-C-Methyl-D-erythritol 4-phosphate. 2-C-Methyl-D-erythritol 4-phosphate + NADP+ <=> 1-Deoxy-D-xylulose 5-phosphate + NADPH + H+ (R05688, EC 1.1.1.267). Catalysed by 1-deoxy-D-xylulose-5-phosphate reductoisomerase: CWU_01545.
3. 2-C-Methyl-D-erythritol 4-phosphate <=> 4-(Cytidine 5'-diphospho)-2-C-methyl-D-erythritol. 2-C-Methyl-D-erythritol 4-phosphate + CTP <=> 4-(Cytidine 5'-diphospho)-2-C-methyl-D-erythritol + Diphosphate (R05633, EC 2.7.7.60). Catalysed by 2-C-methyl-D-erythritol 4-phosphate cytidylyltransferase: ispD (CWU_02715).
4. 4-(Cytidine 5'-diphospho)-2-C-methyl-D-erythritol <=> 2-Phospho-4-(cytidine 5'-diphospho)-2-C-methyl-D-erythritol. 4-(Cytidine 5'-diphospho)-2-C-methyl-D-erythritol + ATP <=> 2-Phospho-4-(cytidine 5'-diphospho)-2-C-methyl-D-erythritol + ADP (R05634, EC 2.7.1.148). Catalysed by 4-diphosphocytidyl-2-C-methyl-D-erythritol kinase: ipk (CWU_01105).
5. 2-Phospho-4-(cytidine 5'-diphospho)-2-C-methyl-D-erythritol <=> 2-C-Methyl-D-erythritol 2,4-cyclodiphosphate. 2-Phospho-4-(cytidine 5'-diphospho)-2-C-methyl-D-erythritol <=> 2-C-Methyl-D-erythritol 2,4-cyclodiphosphate + CMP (R05637, EC 4.6.1.12). Catalysed by 2-C-methyl-D-erythritol 2,4-cyclodiphosphate synthase: ispF (CWU_02710).
6. 2-C-Methyl-D-erythritol 2,4-cyclodiphosphate <=> 1-Hydroxy-2-methyl-2-butenyl 4-diphosphate. 2-C-Methyl-D-erythritol 2,4-cyclodiphosphate + 2 Reduced ferredoxin <=> 1-Hydroxy-2-methyl-2-butenyl 4-diphosphate + H2O + 2 Oxidized ferredoxin (R08689, EC 1.17.7.1). Catalysed by (E)-4-hydroxy-3-methylbut-2-enyl-diphosphate synthase: ispG (CWU_01870). Alternatively: 1-Hydroxy-2-methyl-2-butenyl 4-diphosphate + H2O + Oxidized flavodoxin <=> 2-C-Methyl-D-erythritol 2,4-cyclodiphosphate + Reduced flavodoxin (R10859, EC 1.17.7.3). Catalysed by (E)-4-hydroxy-3-methylbut-2-enyl-diphosphate synthase: ispG.
7. 1-Hydroxy-2-methyl-2-butenyl 4-diphosphate <=> Isopentenyl diphosphate. 1-Hydroxy-2-methyl-2-butenyl 4-diphosphate + 2 Reduced ferredoxin + 2 H+ <=> Isopentenyl diphosphate + 2 Oxidized ferredoxin + H2O (R05884, EC 1.17.7.4). Catalysed by 4-hydroxy-3-methylbut-2-en-1-yl diphosphate reductase: ispH (CWU_00950).
8. Isopentenyl diphosphate <=> Dimethylallyl diphosphate. Reaction R01123. No gene is listed for this step.

## Reaction sequence 6 (genes listed for only part of it)
1. Malonyl-[acyl-carrier protein] <=> Malonyl-[acp] methyl ester. Reaction R09543. No gene is listed for this step.
2. Malonyl-[acp] methyl ester <=> 3-Ketoglutaryl-[acp] methyl ester. Malonyl-[acp] methyl ester + Malonyl-[acyl-carrier protein] <=> 3-Ketoglutaryl-[acp] methyl ester + CO2 + Acyl-carrier protein (R10115, EC 2.3.1.41). Catalysed by 3-oxoacyl-[acyl-carrier-protein] synthase I: CWU_00560.
3. 3-Ketoglutaryl-[acp] methyl ester <=> 3-Hydroxyglutaryl-[acp] methyl ester. 3-Ketoglutaryl-[acp] methyl ester + NADPH + H+ <=> 3-Hydroxyglutaryl-[acp] methyl ester + NADP+ (R10116, EC 1.1.1.100). Catalysed by 3-oxoacyl-[acyl-carrier protein] reductase: CWU_02285.
4. 3-Hydroxyglutaryl-[acp] methyl ester <=> Enoylglutaryl-[acp] methyl ester. 3-Hydroxyglutaryl-[acp] methyl ester <=> Enoylglutaryl-[acp] methyl ester + H2O (R10117, EC 4.2.1.59). Catalysed by 3-hydroxyacyl-[acyl-carrier-protein] dehydratase: fabZ.
5. Enoylglutaryl-[acp] methyl ester <=> Glutaryl-[acp] methyl ester. Enoylglutaryl-[acp] methyl ester + NADPH + H+ <=> Glutaryl-[acp] methyl ester + NADP+ (R10118, EC 1.3.1.10). Catalysed by enoyl-[acyl-carrier protein] reductase I: CWU_01735.
6. Glutaryl-[acp] methyl ester <=> 3-Ketopimeloyl-[acp] methyl ester. Glutaryl-[acp] methyl ester + Malonyl-[acyl-carrier protein] <=> 3-Ketopimeloyl-[acp] methyl ester + CO2 + Acyl-carrier protein (R10119, EC 2.3.1.41). Catalysed by 3-oxoacyl-[acyl-carrier-protein] synthase I: CWU_00560.
7. 3-Ketopimeloyl-[acp] methyl ester <=> 3-Hydroxypimeloyl-[acp] methyl ester. 3-Ketopimeloyl-[acp] methyl ester + NADPH + H+ <=> 3-Hydroxypimeloyl-[acp] methyl ester + NADP+ (R10120, EC 1.1.1.100). Catalysed by 3-oxoacyl-[acyl-carrier protein] reductase: CWU_02285.
8. 3-Hydroxypimeloyl-[acp] methyl ester <=> Enoylpimeloyl-[acp] methyl ester. 3-Hydroxypimeloyl-[acp] methyl ester <=> Enoylpimeloyl-[acp] methyl ester + H2O (R10121, EC 4.2.1.59). Catalysed by 3-hydroxyacyl-[acyl-carrier-protein] dehydratase: fabZ.
9. Enoylpimeloyl-[acp] methyl ester <=> Pimeloyl-[acyl-carrier protein] methyl ester. Enoylpimeloyl-[acp] methyl ester + NADPH + H+ <=> Pimeloyl-[acyl-carrier protein] methyl ester + NADP+ (R10122, EC 1.3.1.10). Catalysed by enoyl-[acyl-carrier protein] reductase I: CWU_01735.
10. Pimeloyl-[acyl-carrier protein] methyl ester <=> Pimeloyl-[acyl-carrier protein]. Reaction R09725. No gene is listed for this step.

## Reaction sequence 7 (genes listed for only part of it)
1. beta-D-Glucose 6-phosphate <=> D-Glucono-1,5-lactone 6-phosphate. Reaction R02736 or R10907. No gene is listed for this step.
2. D-Glucono-1,5-lactone 6-phosphate <=> 6-Phospho-D-gluconate. D-Glucono-1,5-lactone 6-phosphate + H2O <=> 6-Phospho-D-gluconate (R02035, EC 3.1.1.31). Catalysed by 6-phosphogluconolactonase: CWU_01905.
3. 6-Phospho-D-gluconate <=> D-Ribulose 5-phosphate. Reaction R01528 or R10221. No gene is listed for this step.
4. D-Ribulose 5-phosphate <=> D-Xylulose 5-phosphate (R01529, EC 5.1.3.1). Catalysed by ribulose-phosphate 3-epimerase: CWU_03480.
5. From the product of step 3: D-Ribulose 5-phosphate <=> D-Ribose 5-phosphate. D-Ribose 5-phosphate <=> D-Ribulose 5-phosphate (R01056, EC 5.3.1.6). Catalysed by ribose 5-phosphate isomerase A: CWU_02665.
6. D-Ribose 5-phosphate + D-Xylulose 5-phosphate <=> Sedoheptulose 7-phosphate + D-Glyceraldehyde 3-phosphate. Sedoheptulose 7-phosphate + D-Glyceraldehyde 3-phosphate <=> D-Ribose 5-phosphate + D-Xylulose 5-phosphate (R01641, EC 2.2.1.1). Catalysed by transketolase: CWU_00575.
7. Sedoheptulose 7-phosphate + D-Glyceraldehyde 3-phosphate <=> D-Erythrose 4-phosphate + D-Fructose 6-phosphate. Reaction R08575. No gene is listed for this step.
8. D-Erythrose 4-phosphate + D-Xylulose 5-phosphate <=> D-Fructose 6-phosphate + D-Glyceraldehyde 3-phosphate. D-Fructose 6-phosphate + D-Glyceraldehyde 3-phosphate <=> D-Erythrose 4-phosphate + D-Xylulose 5-phosphate (R01067, EC 2.2.1.1). Catalysed by transketolase: CWU_00575.
9. D-Fructose 6-phosphate <=> alpha-D-Glucose 6-phosphate. alpha-D-Glucose 6-phosphate <=> D-Fructose 6-phosphate (R13199, EC 5.3.1.9). Catalysed by glucose-6-phosphate isomerase: pgi (CWU_03695).
10. alpha-D-Glucose 6-phosphate <=> beta-D-Glucose 6-phosphate (R02739, EC 5.3.1.9). Catalysed by glucose-6-phosphate isomerase: pgi.

## Reaction sequence 8 (genes listed for only part of it)
1. 5-Phospho-alpha-D-ribose 1-diphosphate <=> 1-(5-Phospho-D-ribosyl)-ATP. 1-(5-Phospho-D-ribosyl)-ATP + Diphosphate <=> ATP + 5-Phospho-alpha-D-ribose 1-diphosphate (R01071, EC 2.4.2.17). Catalysed by ATP phosphoribosyltransferase: hisG (CWU_00615).
2. 1-(5-Phospho-D-ribosyl)-ATP <=> Phosphoribosyl-AMP. Reaction R04035. No gene is listed for this step.
3. Phosphoribosyl-AMP <=> 5-(5-Phospho-D-ribosylaminoformimino)-1-(5-phosphoribosyl)-imidazole-4-carboxamide. Reaction R04037. No gene is listed for this step.
4. 5-(5-Phospho-D-ribosylaminoformimino)-1-(5-phosphoribosyl)-imidazole-4-carboxamide <=> N-(5'-Phospho-D-1'-ribulosylformimino)-5-amino-1-(5''-phospho-D-ribosyl)-4-imidazolecarboxamide (R04640, EC 5.3.1.16). Catalysed by phosphoribosylformimino-5-aminoimidazole carboxamide ribotide isomerase: CWU_00645.
5. N-(5'-Phospho-D-1'-ribulosylformimino)-5-amino-1-(5''-phospho-D-ribosyl)-4-imidazolecarboxamide <=> D-erythro-1-(Imidazol-4-yl)glycerol 3-phosphate. N-(5'-Phospho-D-1'-ribulosylformimino)-5-amino-1-(5''-phospho-D-ribosyl)-4-imidazolecarboxamide + L-Glutamine <=> D-erythro-1-(Imidazol-4-yl)glycerol 3-phosphate + 1-(5'-Phosphoribosyl)-5-amino-4-imidazolecarboxamide + L-Glutamate (R04558, EC 4.3.2.10). Catalysed by imidazole glycerol-phosphate synthase subunit HisF: CWU_00650; imidazole glycerol-phosphate synthase subunit HisH: hisH (CWU_00640).
6. D-erythro-1-(Imidazol-4-yl)glycerol 3-phosphate <=> 3-(Imidazol-4-yl)-2-oxopropyl phosphate. D-erythro-1-(Imidazol-4-yl)glycerol 3-phosphate <=> 3-(Imidazol-4-yl)-2-oxopropyl phosphate + H2O (R03457, EC 4.2.1.19). Catalysed by imidazoleglycerol-phosphate dehydratase / histidinol-phosphatase: CWU_00635.
7. 3-(Imidazol-4-yl)-2-oxopropyl phosphate <=> L-Histidinol phosphate. L-Histidinol phosphate + 2-Oxoglutarate <=> 3-(Imidazol-4-yl)-2-oxopropyl phosphate + L-Glutamate (R03243, EC 2.6.1.9). Catalysed by histidinol-phosphate aminotransferase: CWU_00630.
8. L-Histidinol phosphate <=> L-Histidinol. L-Histidinol phosphate + H2O <=> L-Histidinol + Orthophosphate (R03013, EC 3.1.3.15). Catalysed by imidazoleglycerol-phosphate dehydratase / histidinol-phosphatase: CWU_00635.
9. L-Histidinol <=> L-Histidinal. Reaction R03012. No gene is listed for this step.
10. L-Histidinal <=> L-Histidine. Reaction R01163. No gene is listed for this step.

## Reaction sequence 9 (genes listed for only part of it)
1. alpha-D-Glucose <=> alpha-D-Glucose 6-phosphate. Reaction R01786 or R02189 or R09085. No gene is listed for this step.
2. alpha-D-Glucose 6-phosphate <=> D-Fructose 6-phosphate. Reaction R13199 (pgi), as in step 9 of reaction sequence 7.
3. D-Fructose 6-phosphate <=> D-Fructose 1,6-bisphosphate. Reaction R00756 or R05805. No gene is listed for this step.
4. D-Fructose 1,6-bisphosphate <=> Glycerone phosphate + D-Glyceraldehyde 3-phosphate. Reaction R01068. No gene is listed for this step.
5. Glycerone phosphate <=> D-Glyceraldehyde 3-phosphate. D-Glyceraldehyde 3-phosphate <=> Glycerone phosphate (R01015, EC 5.3.1.1). Catalysed by triosephosphate isomerase (TIM): tpiA (CWU_01990).
6. D-Glyceraldehyde 3-phosphate <=> 3-Phospho-D-glyceroyl phosphate. D-Glyceraldehyde 3-phosphate + Orthophosphate + NAD+ <=> 3-Phospho-D-glyceroyl phosphate + NADH + H+ (R01061, EC 1.2.1.12). Catalysed by glyceraldehyde 3-phosphate dehydrogenase (phosphorylating): CWU_01935.
7. 3-Phospho-D-glyceroyl phosphate <=> 3-Phospho-D-glycerate. Reaction R01512. No gene is listed for this step.
8. 3-Phospho-D-glycerate <=> 2-Phospho-D-glycerate. 2-Phospho-D-glycerate <=> 3-Phospho-D-glycerate (R01518, EC 5.4.2.11). Catalysed by 2,3-bisphosphoglycerate-dependent phosphoglycerate mutase: gpmA (CWU_01965).
9. 2-Phospho-D-glycerate <=> Phosphoenolpyruvate. 2-Phospho-D-glycerate <=> Phosphoenolpyruvate + H2O (R00658, EC 4.2.1.11). Catalysed by enolase 1/2/3: eno (CWU_02690).
10. Phosphoenolpyruvate <=> Pyruvate. ATP + Pyruvate <=> ADP + Phosphoenolpyruvate (R00200, EC 2.7.1.40). Catalysed by pyruvate kinase: CWU_02085.

## Reaction sequence 10 (genes listed for only part of it)
1. L-Glutamine <=> Carbamoyl phosphate. Reaction R00575. No gene is listed for this step.
2. Carbamoyl phosphate <=> N-Carbamoyl-L-aspartate. Carbamoyl phosphate + L-Aspartate <=> Orthophosphate + N-Carbamoyl-L-aspartate (R01397, EC 2.1.3.2). Catalysed by aspartate carbamoyltransferase catalytic subunit: pyrB (CWU_02420); aspartate carbamoyltransferase regulatory subunit: CWU_02425.
3. N-Carbamoyl-L-aspartate <=> (S)-Dihydroorotate. (S)-Dihydroorotate + H2O <=> N-Carbamoyl-L-aspartate (R01993, EC 3.5.2.3). Catalysed by dihydroorotase: CWU_02175.
4. (S)-Dihydroorotate <=> Orotate. (S)-Dihydroorotate + Quinone <=> Orotate + Hydroquinone (R01868, EC 1.3.5.2). Catalysed by dihydroorotate dehydrogenase: CWU_02350.
5. Orotate + 5-Phospho-alpha-D-ribose 1-diphosphate <=> Orotidine 5'-phosphate. Orotidine 5'-phosphate + Diphosphate <=> Orotate + 5-Phospho-alpha-D-ribose 1-diphosphate (R01870, EC 2.4.2.10). Catalysed by orotate phosphoribosyltransferase: pyrE (CWU_03600).
6. Orotidine 5'-phosphate <=> UMP. Orotidine 5'-phosphate <=> UMP + CO2 (R00965, EC 4.1.1.23). Catalysed by orotidine-5'-phosphate decarboxylase: CWU_01770.

## Reaction sequence 11 (genes listed for only part of it)
1. L-Glutamyl-tRNA(Glu) <=> (S)-4-Amino-5-oxopentanoate. Reaction R04109. No gene is listed for this step.
2. (S)-4-Amino-5-oxopentanoate <=> 5-Aminolevulinate. Reaction R02272. No gene is listed for this step.
3. 5-Aminolevulinate <=> Porphobilinogen. Reaction R00036. No gene is listed for this step.
4. Porphobilinogen <=> Hydroxymethylbilane. 4 Porphobilinogen + H2O <=> Hydroxymethylbilane + 4 Ammonia (R00084, EC 2.5.1.61). Catalysed by hydroxymethylbilane synthase: hemC (CWU_03810).
5. Hydroxymethylbilane <=> Uroporphyrinogen III. Hydroxymethylbilane <=> Uroporphyrinogen III + H2O (R03165, EC 4.2.1.75). Catalysed by uroporphyrinogen-III synthase: CWU_03820.
6. Uroporphyrinogen III <=> Precorrin 2. 2 S-Adenosyl-L-methionine + Uroporphyrinogen III <=> 2 S-Adenosyl-L-homocysteine + Precorrin 2 (R03194, EC 2.1.1.107). Catalysed by uroporphyrin-III C-methyltransferase / precorrin-2 dehydrogenase / sirohydrochlorin ferrochelatase: CWU_02750.
7. Precorrin 2 <=> Sirohydrochlorin. Precorrin 2 + NAD+ <=> Sirohydrochlorin + NADH + H+ (R03947, EC 1.3.1.76). Catalysed by uroporphyrin-III C-methyltransferase / precorrin-2 dehydrogenase / sirohydrochlorin ferrochelatase: CWU_02750.
8. Sirohydrochlorin <=> Siroheme. Siroheme + 2 H+ <=> Fe2+ + Sirohydrochlorin (R02864, EC 4.99.1.4). Catalysed by uroporphyrin-III C-methyltransferase / precorrin-2 dehydrogenase / sirohydrochlorin ferrochelatase: CWU_02750.

## Reaction sequence 12 (genes listed for only part of it)
1. L-Glutamate <=> N-Acetyl-L-glutamate. Acetyl-CoA + L-Glutamate <=> CoA + N-Acetyl-L-glutamate (R00259, EC 2.3.1.1). Catalysed by amino-acid N-acetyltransferase: CWU_03000.
2. N-Acetyl-L-glutamate <=> N-Acetyl-L-glutamate 5-phosphate. Reaction R02649. No gene is listed for this step.
3. N-Acetyl-L-glutamate 5-phosphate <=> N-Acetyl-L-glutamate 5-semialdehyde. N-Acetyl-L-glutamate 5-semialdehyde + Orthophosphate + NADP+ <=> N-Acetyl-L-glutamate 5-phosphate + NADPH + H+ (R03443, EC 1.2.1.38). Catalysed by N-acetyl-gamma-glutamyl-phosphate reductase: argC (CWU_00265).
4. N-Acetyl-L-glutamate 5-semialdehyde <=> N-Acetylornithine. Reaction R02283. No gene is listed for this step.
5. N-Acetylornithine + Carbamoyl phosphate <=> N-Acetyl-L-citrulline. Reaction R07245. No gene is listed for this step.
6. N-Acetyl-L-citrulline <=> L-Citrulline. N-Acetyl-L-citrulline + H2O <=> Acetate + L-Citrulline (R09107, EC 3.5.1.16). Catalysed by acetylornithine deacetylase: CWU_00260.
7. L-Citrulline + L-Aspartate <=> N-(L-Arginino)succinate. ATP + L-Citrulline + L-Aspartate <=> AMP + Diphosphate + N-(L-Arginino)succinate (R01954, EC 6.3.4.5). Catalysed by argininosuccinate synthase: CWU_00280.
8. N-(L-Arginino)succinate <=> L-Arginine + Fumarate. N-(L-Arginino)succinate <=> Fumarate + L-Arginine (R01086, EC 4.3.2.1). Catalysed by argininosuccinate lyase: CWU_00285.

## Reaction sequence 13 (genes listed for only part of it)
1. UDP <=> dUDP. dUDP + Thioredoxin disulfide + H2O <=> Thioredoxin + UDP (R02018, EC 1.17.4.1). Catalysed by ribonucleoside-diphosphate reductase beta chain: nrdB (CWU_01155).
2. dUDP <=> dUTP. Reaction R02331. No gene is listed for this step.
3. dUTP <=> dUMP. dUTP + H2O <=> dUMP + Diphosphate (R02100, EC 3.6.1.23). Catalysed by dUTP diphosphatase: dut (CWU_03605).
4. dUMP <=> dTMP. dUMP + 5,10-Methylenetetrahydrofolate <=> Dihydrofolate + dTMP (R02101, EC 2.1.1.45). Catalysed by thymidylate synthase: thyA (CWU_02860).
5. dTMP <=> dTDP. ATP + dTMP <=> ADP + dTDP (R02094, EC 2.7.4.9). Catalysed by dTMP kinase: tmk (CWU_02295).
6. dTDP <=> dTTP. Reaction R02093. No gene is listed for this step.

## Reaction sequence 14 (genes listed for only part of it)
1. Pimeloyl-[acyl-carrier protein] <=> 8-Amino-7-oxononanoate. Reaction R10124. No gene is listed for this step.
2. New starting compound: Pimeloyl-CoA <=> 8-Amino-7-oxononanoate. Reaction R03210. No gene is listed for this step.
3. 8-Amino-7-oxononanoate <=> 7,8-Diaminononanoate. S-Adenosyl-L-methionine + 8-Amino-7-oxononanoate <=> S-Adenosyl-4-methylthio-2-oxobutanoate + 7,8-Diaminononanoate (R03231, EC 2.6.1.62). Catalysed by adenosylmethionine---8-amino-7-oxononanoate aminotransferase: CWU_01900.
4. 7,8-Diaminononanoate <=> Dethiobiotin. ATP + 7,8-Diaminononanoate + CO2 <=> ADP + Orthophosphate + Dethiobiotin (R03182, EC 6.3.3.3). Catalysed by dethiobiotin synthetase: CWU_01890.
5. Dethiobiotin <=> Biotin. Dethiobiotin + Sulfur donor + 2 S-Adenosyl-L-methionine + 2 e- + 2 H+ <=> Biotin + 2 L-Methionine + 2 5'-Deoxyadenosine (R01078, EC 2.8.1.6). Catalysed by biotin synthase: CWU_01895.

## Reaction sequence 15 (genes listed for only part of it)
1. Dimethylallyl diphosphate + Isopentenyl diphosphate <=> Geranyl diphosphate. Dimethylallyl diphosphate + Isopentenyl diphosphate <=> Diphosphate + Geranyl diphosphate (R01658, EC 2.5.1.1). Catalysed by farnesyl diphosphate synthase: CWU_03050.
2. Geranyl diphosphate + Isopentenyl diphosphate <=> trans,trans-Farnesyl diphosphate. Geranyl diphosphate + Isopentenyl diphosphate <=> Diphosphate + trans,trans-Farnesyl diphosphate (R02003, EC 2.5.1.10). Catalysed by farnesyl diphosphate synthase: CWU_03050.
3. trans,trans-Farnesyl diphosphate + Isopentenyl diphosphate <=> Geranylgeranyl diphosphate. Reaction R02061. No gene is listed for this step.

## Reaction sequence 16 (genes listed for only part of it)
1. IMP <=> N6-(1,2-Dicarboxyethyl)-AMP. GTP + IMP + L-Aspartate <=> GDP + Orthophosphate + N6-(1,2-Dicarboxyethyl)-AMP (R01135, EC 6.3.4.4). Catalysed by adenylosuccinate synthase: CWU_03645.
2. N6-(1,2-Dicarboxyethyl)-AMP <=> AMP. Reaction R01083. No gene is listed for this step.
3. AMP <=> ADP. ATP + AMP <=> 2 ADP (R00127, EC 2.7.4.3). Catalysed by adenylate kinase: adk (CWU_03190).
4. ADP <=> ATP. Reaction R00331. No gene is listed for this step.

## Further reactions
* Malonyl-CoA + Acyl-carrier protein <=> Malonyl-[acyl-carrier protein]. Malonyl-CoA + Acyl-carrier protein <=> CoA + Malonyl-[acyl-carrier protein] (R01626, EC 2.3.1.39). Catalysed by [acyl-carrier-protein] S-malonyltransferase: CWU_02275, CWU_02280.
* Dihydrofolate <=> Tetrahydrofolate. Tetrahydrofolate + NAD+ <=> Dihydrofolate + NADH + H+ (R00936, EC 1.5.1.3). Catalysed by dihydrofolate reductase: CWU_00915.
* Dihydrofolate <=> Tetrahydrofolate. Tetrahydrofolate + NADP+ <=> Dihydrofolate + NADPH + H+ (R00939, EC 1.5.1.3). Catalysed by dihydrofolate reductase: CWU_00915.
* S-Adenosyl-L-methionine <=> S-Adenosylmethioninamine. S-Adenosyl-L-methionine + H+ <=> S-Adenosylmethioninamine + CO2 (R00178, EC 4.1.1.50). Catalysed by S-adenosylmethionine decarboxylase: CWU_01335.

This pathway is Metabolic pathways - Buchnera aphidicola JF98 (Acyrthosiphon pisum).
KEGG pathway baw01100
Class: Pathway map
